A KEGG organism pathway
Organism: Paenibacillus sp. FSL R5-0912 (Prokaryotes > Bacteria > Bacilli > Paenibacillus)
Projected from a reference pathway through KEGG orthologs, so not all of it need apply to this organism.

Reaction sequence 1
(1) GTP => Formamidopyrimidine nucleoside triphosphate. GTP + H2O <=> Formamidopyrimidine nucleoside triphosphate (R00428, EC 3.5.4.16). Catalysed by GTP cyclohydrolase IA: R50912_03165.
(2) Formamidopyrimidine nucleoside triphosphate => 2,5-Diaminopyrimidine nucleoside triphosphate. Formamidopyrimidine nucleoside triphosphate + H2O <=> 2,5-Diaminopyrimidine nucleoside triphosphate + Formate (R05046, EC 3.5.4.16). Catalysed by GTP cyclohydrolase IA: R50912_03165.
(3) 2,5-Diaminopyrimidine nucleoside triphosphate <=> 2,5-Diamino-6-(5'-triphosphoryl-3',4'-trihydroxy-2'-oxopentyl)-amino-4-oxopyrimidine (R05048, EC 3.5.4.16). Catalysed by GTP cyclohydrolase IA: R50912_03165.
(4) 2,5-Diamino-6-(5'-triphosphoryl-3',4'-trihydroxy-2'-oxopentyl)-amino-4-oxopyrimidine => 7,8-Dihydroneopterin 3'-triphosphate. 7,8-Dihydroneopterin 3'-triphosphate + H2O <=> 2,5-Diamino-6-(5'-triphosphoryl-3',4'-trihydroxy-2'-oxopentyl)-amino-4-oxopyrimidine (R04639, EC 3.5.4.16). Catalysed by GTP cyclohydrolase IA: R50912_03165.
(5) 7,8-Dihydroneopterin 3'-triphosphate => 6-Carboxy-5,6,7,8-tetrahydropterin. 7,8-Dihydroneopterin 3'-triphosphate + H2O <=> 6-Carboxy-5,6,7,8-tetrahydropterin + Acetaldehyde + Triphosphate (R09959, EC 4.1.2.50). Catalysed by 6-pyruvoyltetrahydropterin/6-carboxytetrahydropterin synthase: R50912_18395.
(6) 6-Carboxy-5,6,7,8-tetrahydropterin => 7-Carboxy-7-carbaguanine. 6-Carboxy-5,6,7,8-tetrahydropterin <=> 7-Carboxy-7-carbaguanine + Ammonia (R10002, EC 4.3.99.3). Catalysed by 7-carboxy-7-deazaguanine synthase: R50912_18390.
(7) 7-Carboxy-7-carbaguanine => 7-Cyano-7-carbaguanine. 2 ATP + Ammonia + 7-Carboxy-7-carbaguanine <=> 2 AMP + 2 Diphosphate + 7-Cyano-7-carbaguanine (R09978, EC 6.3.4.20). Catalysed by 7-cyano-7-deazaguanine synthase: R50912_18400.
(8) 7-Cyano-7-carbaguanine => 7-Aminomethyl-7-carbaguanine. 7-Aminomethyl-7-carbaguanine + 2 NADP+ <=> 7-Cyano-7-carbaguanine + 2 NADPH + 2 H+ (R07605, EC 1.7.1.13). Catalysed by 7-cyano-7-deazaguanine reductase: R50912_18405.

Reaction sequence 2
(1) GTP => (8S)-3',8-Cyclo-7,8-dihydroguanosine 5'-triphosphate. GTP + S-Adenosyl-L-methionine + Reduced acceptor <=> (8S)-3',8-Cyclo-7,8-dihydroguanosine 5'-triphosphate + 5'-Deoxyadenosine + L-Methionine + Acceptor (R09394, EC 4.1.99.22). Catalysed by GTP 3',8-cyclase: R50912_07995, R50912_31890.
(2) (8S)-3',8-Cyclo-7,8-dihydroguanosine 5'-triphosphate => Precursor Z. (8S)-3',8-Cyclo-7,8-dihydroguanosine 5'-triphosphate + H2O <=> Precursor Z + Diphosphate (R11372, EC 4.6.1.17). Catalysed by cyclic pyranopterin monophosphate synthase: moaC (R50912_05450).
(3) Precursor Z => Molybdopterin. Precursor Z + 2 Thiocarboxy-[sulfur-carrier protein] <=> Molybdopterin + 2 Sulfur-carrier protein (R09395, EC 2.8.1.12). Catalysed by molybdopterin synthase catalytic subunit: R50912_08020; MoaE-MoaD fusion protein: R50912_10445.
(4) Molybdopterin => Adenylated molybdopterin. ATP + Molybdopterin <=> Diphosphate + Adenylated molybdopterin (R09726, EC 2.7.7.75). Catalysed by molybdopterin adenylyltransferase: R50912_19265; molybdopterin adenylyltransferase: R50912_05455.
(5) Adenylated molybdopterin => Molybdoenzyme molybdenum cofactor. Adenylated molybdopterin + Molybdate <=> Molybdoenzyme molybdenum cofactor + AMP + H2O (R09735, EC 2.10.1.1). Catalysed by molybdopterin molybdotransferase: R50912_07990, R50912_18635.

Reaction sequence 3 (genes listed for only part of it)
(1) GTP => Formamidopyrimidine nucleoside triphosphate. Reaction R00428 (R50912_03165), as in step 1 of reaction sequence 1.
(2) Formamidopyrimidine nucleoside triphosphate => 2,5-Diaminopyrimidine nucleoside triphosphate. Reaction R05046 (R50912_03165), as in step 2 of reaction sequence 1.
(3) 2,5-Diaminopyrimidine nucleoside triphosphate => 2,5-Diamino-6-(5'-triphosphoryl-3',4'-trihydroxy-2'-oxopentyl)-amino-4-oxopyrimidine. Reaction R05048 (R50912_03165), as in step 3 of reaction sequence 1.
(4) 2,5-Diamino-6-(5'-triphosphoryl-3',4'-trihydroxy-2'-oxopentyl)-amino-4-oxopyrimidine => 7,8-Dihydroneopterin 3'-triphosphate. Reaction R04639 (R50912_03165), as in step 4 of reaction sequence 1.
(5) 7,8-Dihydroneopterin 3'-triphosphate => Dihydroneopterin phosphate. Reaction R04638. No gene is listed for this step.
(6) Dihydroneopterin phosphate => 7,8-Dihydroneopterin. Reaction R04621. No gene is listed for this step.
  Alternative to steps 5-6: 7,8-Dihydroneopterin 3'-triphosphate => 7,8-Dihydroneopterin. 7,8-Dihydroneopterin 3'-triphosphate + 3 H2O <=> 7,8-Dihydroneopterin + 3 Orthophosphate (R04620, EC 3.1.3.1). Catalysed by alkaline phosphatase: R50912_31040.
(7) 7,8-Dihydroneopterin => 6-(Hydroxymethyl)-7,8-dihydropterin. 7,8-Dihydroneopterin <=> Glycolaldehyde + 6-(Hydroxymethyl)-7,8-dihydropterin (R03504, EC 4.1.2.25). Catalysed by 7,8-dihydroneopterin aldolase/epimerase/oxygenase: R50912_00360.
(8) 6-(Hydroxymethyl)-7,8-dihydropterin => 6-Hydroxymethyl-7,8-dihydropterin diphosphate. ATP + 6-(Hydroxymethyl)-7,8-dihydropterin <=> AMP + 6-Hydroxymethyl-7,8-dihydropterin diphosphate (R03503, EC 2.7.6.3). Catalysed by 2-amino-4-hydroxy-6-hydroxymethyldihydropteridine diphosphokinase: R50912_00365.
(9) From the product of step 7: 6-(Hydroxymethyl)-7,8-dihydropterin => Dihydropteroate. 6-(Hydroxymethyl)-7,8-dihydropterin + 4-Aminobenzoate <=> Dihydropteroate + H2O (R03066, EC 2.5.1.15). Catalysed by dihydropteroate synthase: R50912_00355.
(10) From the product of step 8: 6-Hydroxymethyl-7,8-dihydropterin diphosphate => Dihydropteroate. 6-Hydroxymethyl-7,8-dihydropterin diphosphate + 4-Aminobenzoate <=> Diphosphate + Dihydropteroate (R03067, EC 2.5.1.15). Catalysed by dihydropteroate synthase: R50912_00355.
(11) Dihydropteroate => Dihydrofolate. ATP + Dihydropteroate + L-Glutamate <=> ADP + Orthophosphate + Dihydrofolate (R02237, EC 6.3.2.12, 6.3.2.17). Catalysed by dihydrofolate synthase / folylpolyglutamate synthase: R50912_27000.
(12) Dihydrofolate <=> Tetrahydrofolate. Reaction R00936 or R00939. No gene is listed for this step.

Further reactions
  GTP => 2,5-Diamino-6-(5-phospho-D-ribosylamino)pyrimidin-4(3H)-one. GTP + 4 H2O <=> Formate + 2,5-Diamino-6-(5-phospho-D-ribosylamino)pyrimidin-4(3H)-one + 2 Orthophosphate (R00425, EC 3.5.4.25). Catalysed by GTP cyclohydrolase II: R50912_16160; 3,4-dihydroxy 2-butanone 4-phosphate synthase / GTP cyclohydrolase II: R50912_22210.
  7,8-Dihydroneopterin 3'-triphosphate => 6-Pyruvoyltetrahydropterin. 7,8-Dihydroneopterin 3'-triphosphate <=> 6-Pyruvoyltetrahydropterin + Triphosphate (R04286, EC 4.2.3.12). Catalysed by 6-pyruvoyltetrahydropterin/6-carboxytetrahydropterin synthase: R50912_18395.
  7,8-Dihydroneopterin => 7,8-Dihydroxanthopterin. 7,8-Dihydroneopterin + Oxygen <=> 7,8-Dihydroxanthopterin + Formate + Glycolaldehyde (R11037, EC 1.13.11.81). Catalysed by 7,8-dihydroneopterin aldolase/epimerase/oxygenase: R50912_00360.
  7,8-Dihydroneopterin <=> 7,8-Dihydromonapterin (R11073, EC 5.1.99.8). Catalysed by 7,8-dihydroneopterin aldolase/epimerase/oxygenase: R50912_00360.
  Tetrahydrofolate <=> THF-L-glutamate. ATP + Tetrahydrofolate + L-Glutamate <=> ADP + Orthophosphate + THF-L-glutamate (R00942, EC 6.3.2.17). Catalysed by dihydrofolate synthase / folylpolyglutamate synthase: R50912_27000.
  4a-Hydroxytetrahydrobiopterin => Dihydrobiopterin. 4a-Hydroxytetrahydrobiopterin <=> Dihydrobiopterin + H2O (R04734, EC 4.2.1.96). Catalysed by 4a-hydroxytetrahydrobiopterin dehydratase: R50912_00480.
  Molybdoenzyme molybdenum cofactor => Guanylyl molybdenum cofactor. Molybdoenzyme molybdenum cofactor + GTP <=> Guanylyl molybdenum cofactor + Diphosphate (R11581, EC 2.7.7.77). Catalysed by molybdenum cofactor guanylyltransferase: R50912_08015.
  4-Amino-4-deoxychorismate => 4-Aminobenzoate. 4-Amino-4-deoxychorismate <=> 4-Aminobenzoate + Pyruvate (R05553, EC 4.1.3.38). Catalysed by 4-amino-4-deoxychorismate lyase: R50912_00350.
  Chorismate => 4-Amino-4-deoxychorismate. Chorismate + 2 L-Glutamine + H2O <=> 4-Amino-4-deoxychorismate + 2 L-Glutamate + Ammonia (R12939, EC 2.6.1.123). Catalysed by 4-amino-4-deoxychorismate synthase (2-amino-4-deoxychorismate-forming) component II: R50912_00345; 4-amino-4-deoxychorismate synthase (2-amino-4-deoxychorismate-forming) component I: R50912_00340.
  THF-polyglutamate <=> THF-polyglutamate. ATP + THF-polyglutamate(n) + L-Glutamate <=> ADP + Orthophosphate + THF-polyglutamate(n+1) (R04241, EC 6.3.2.17). Catalysed by dihydrofolate synthase / folylpolyglutamate synthase: R50912_27000.

Name of this pathway: Folate biosynthesis - Paenibacillus sp. FSL R5-0912
KEGG pathway paeq00790
Class: Metabolism > Metabolism of cofactors and vitamins

Modules complete in this genome
  Molybdenum cofactor biosynthesis, GTP => molybdenum cofactor (M00880)
  PreQ1 biosynthesis, GTP => 7-Aminomethyl-7-deazaguanine (M00988)
